One subsystem of 469378.5 (emmamglass/ProbioticsAndWomensHealth), a genome-scale metabolic model of Cryptobacterium curtum DSM 15641: 10 reactions and 10 genes.
The model file names no subsystems; reactions are grouped by the subsystem or pathway that their identifiers have in BiGG, VMH, KEGG or MetaCyc, so a group may be only a fragment of its pathway.
The model names genes by KEGG entries, such as ccu:Ccur_03690. These are probably homologs, not this organism's own genes.

- (3S)-3-Hydroxyadipyl-CoA + NAD <-> 3-Oxoadipyl-CoA + NADH + H+ in the cytosol. 3-Hydroxyadipyl-Coa Dehydrogenase (EC 1.1.1.157, 1.1.1.35), encoded by ccu:Ccur_03690.
- Acetyl-CoA + Succinyl-CoA <-> 3-Oxoadipyl-CoA + CoA in the cytosol. Succinyl-CoA:acetyl-CoA C-acyltransferase (EC 2.3.1.-, 2.3.1.16, 2.3.1.174), no gene assigned.
- L-Glutamate + Phenylpyruvate <-> 2-Oxoglutarate + L-Phenylalanine in the cytosol. Phenylalanine Transaminase (EC 2.6.1.1, 2.6.1.5, 2.6.1.57), encoded by ccu:Ccur_02010 or pbs:Plabr_3956.
- L-Phenylalanine -> (E)-Cinnamate + NH3 in the cytosol. L-Phenylalanine Ammonia-Lyase (Trans-Cinnamate-Forming) (EC 4.3.1.24, 4.3.1.25, 4.3.1.5), no gene assigned.
- NADH + Acetate + 2 H+ + Benzoate <-> 2 H2O + NAD + (E)-Cinnamate in the cytosol. R01426, no gene assigned.
- O2 + L-Phenylalanine -> H2O + CO2 + 2-Phenylacetamide in the cytosol. L-phenylalanine:oxygen oxidoreductase (decarboxylating) (EC 1.11.1.21, 1.11.1.7, 1.13.12.9), no gene assigned.
- 2-Phenylacetamide + H2O + H+ <-> NH3 + PACT in the cytosol. 2-phenylacetamide amidohydrolase (EC 3.5.1.4), encoded by lagg:B0E33_10030 or vei:Veis_0353.
- PACT + ATP + CoA -> Phenylacetyl-CoA + PPi + AMP + 2 H+ in the cytosol. Phenylacetate-Coa Ligase (EC 6.2.1.30), encoded by dwd:DSCW_47150 or ccu:Ccur_08400 or ccu:Ccur_02550.
- 2 Chinone + H2O + Phenylacetyl-CoA <-> Phenylglyoxylyl-CoA + 2 Quinol in the cytosol. phenylacetyl-CoA:quinone oxidoreductase (EC 1.17.5.1), encoded by azi:AzCIB_2844 or doe:DENOEST_1290.
- H2O + Phenylglyoxylyl-CoA -> Benzoylformate + CoA + H+ in the cytosol. phenylglyoxylyl-CoA hydrolase (EC 3.1.2.25), encoded by azi:AzCIB_2844 or doe:DENOEST_1290.

Genes: dwd:DSCW_47150, ccu:Ccur_08400, ccu:Ccur_02550, lagg:B0E33_10030, vei:Veis_0353, ccu:Ccur_03690, ccu:Ccur_02010, pbs:Plabr_3956, azi:AzCIB_2844, doe:DENOEST_1290

Subsystem: Phenylalanine metabolism